De Novo Triacylglycerol Biosynthesis TG(20:0/22:6(4Z,7Z,10Z,13Z,16Z,19Z)/24:1(15Z)) (SMP0091605, PW092626)

Organism: Rattus norvegicus
Category: Metabolic

Reactions and transport:
1. NADH + Dihydroxyacetone phosphate + Hydrogen Ion => NAD + Glycerol 3-phosphate; enzyme: Glycerol-3-phosphate dehydrogenase [NAD(+)], cytoplasmic (Gpd1l)
2. Eicosanoyl-CoA + Glycerol 3-phosphate => Coenzyme A + LPA(20:0/0:0); enzyme: Glycerol-3-phosphate acyltransferase 2, mitochondrial (Gpat2)
3. Transport: LPA(20:0/0:0) [Mitochondrial Outer Membrane] => LPA(20:0/0:0) [Endoplasmic Reticulum Membrane]
4. Docosahexaenoyl-CoA + LPA(20:0/0:0) => Coenzyme A + PA(20:0/22:6(4Z,7Z,10Z,13Z,16Z,19Z)); enzyme: 1-acylglycerol-3-phosphate O-acyltransferase 1
5. Water + PA(20:0/22:6(4Z,7Z,10Z,13Z,16Z,19Z)) => DG(20:0/22:6(4Z,7Z,10Z,13Z,16Z,19Z)/0:0) + Phosphate; enzyme: Lipin 2
6. Nervonoyl-CoA + DG(20:0/22:6(4Z,7Z,10Z,13Z,16Z,19Z)/0:0) => Coenzyme A + TG(20:0/22:6(4Z,7Z,10Z,13Z,16Z,19Z)/24:1(15Z)); enzyme: Diacylglycerol O-acyltransferase (Dgat1)

Linked pathways:
Glycolysis via Dihydroxyacetone phosphate

Proteins:
Glycerol-3-phosphate dehydrogenase [NAD(+)] (Gpd1l, D3ZAP9); Glycerol-3-phosphate acyltransferase 2, mitochondrial (Gpat2, D3ZI76); 1-acylglycerol-3-phosphate O-acyltransferase 1; Lipin 2; Diacylglycerol O-acyltransferase 1 (Dgat1, Q9ERM3)

Metabolites:
Coenzyme A; DG(20:0/22:6(4Z,7Z,10Z,13Z,16Z,19Z)/0:0); Dihydroxyacetone phosphate; Docosahexaenoyl-CoA; Eicosanoyl-CoA; Glycerol 3-phosphate; Hydrogen Ion; LPA(20:0/0:0); NAD; NADH; Nervonoyl-CoA; PA(20:0/22:6(4Z,7Z,10Z,13Z,16Z,19Z)); Phosphate; TG(20:0/22:6(4Z,7Z,10Z,13Z,16Z,19Z)/24:1(15Z)); Water

Summary:
A triglyceride (TG, triacylglycerol, TAG, or triacylglyceride) is an ester derived from glycerol and three fatty acids. Triglycerides are the main constituents of body fat in humans and other animals, as well as vegetable fat. They are also present in the blood to enable the bidirectional transference of adipose fat and blood glucose from the liver, and are a major component of human skin oils (Wikipedia). De novo biosynthesis of triglycerides is also known as the phosphatidic acid pathway, and it is mainly associated with the liver and adipose tissue. All membrane-localized enzymes are coloured dark green in the image. First, dihydroxyacetone phosphate (or glycerone phosphate) from glycolysis is used by the cytosolic enzyme glycerol-3-phosphate dehydrogenase [NAD(+)] to synthesize sn-glycerol 3-phosphate. Second, the mitochondrial outer membrane enzyme glycerol-3-phosphate acyltransferase esterifies an acyl-group to the sn-1 position of sn-glycerol 3-phosphate to form 1-acyl-sn-glycerol 3-phosphate (lysophosphatidic acid or LPA). The next three steps are localized to the endoplasmic reticulum membrane. The enzyme 1-acyl-sn-glycerol-3-phosphate acyltransferase converts LPA into phosphatidic acid (1,2-diacyl-sn-glycerol 3-phosphate) by esterifying an acyl-group to the sn-2 position of the glycerol backbone. Next, magnesium-dependent phosphatidate phosphatase catalyzes the conversion of phosphatidic acid into diacylglycerol. Last, the enzyme diacylglycerol O-acyltransferase synthesizes triacylglycerol from diacylglycerol and a fatty acyl-CoA.